Amino sugar and nucleotide sugar metabolism in Nocardia pseudobrasiliensis
Subsystem of 45979.5 (emmamglass/ProbioticsAndWomensHealth), a genome-scale metabolic model of Nocardia pseudobrasiliensis. It holds 14 reactions and 28 genes.
The model file names no subsystems; reactions are grouped by the subsystem or pathway that their identifiers have in BiGG, VMH, KEGG or MetaCyc, so a group may be only a fragment of its pathway.
The model names genes by KEGG entries, such as aak:AA2016_0161. These are probably homologs, not this organism's own genes.

1. chitobiose N-acetylglucosaminohydrolase, EC 3.2.1.52
   Chitobiose + H2O <=> 2 N-Acetyl-beta-D-glucosamine  (cytosol)
   Genes: aak:AA2016_0161 or noz:DMB37_04885 or rbar:AWN76_000305 or hhd:HBHAL_2473 or rmr:Rmar_0925 or rmg:Rhom172_1941 or nbr:O3I_007325 or ntp:CRH09_38450 or nah:F5544_24750 or aaxa:NCTC10138_00181

2. Atp:D-Glucosamine 6-Phosphotransferase, EC 2.7.1.1, 2.7.1.8
   GLUM + ATP <=> ADP + H+ + D-Glucosamine phosphate  (cytosol)
   Genes: mmed:Mame_03626 or nbr:O3I_032740 or ntp:CRH09_14225

3. N-Acetyl-D-glucosamine-6-phosphate amidohydrolase, EC 3.5.1.25
   N-Acetyl-D-glucosamine 6-phosphate + H2O <=> Acetate + D-Glucosamine phosphate  (cytosol)
   Genes: phw:G7075_16130 or ntp:CRH09_37330 or ntp:CRH09_14215

4. Phosphoglucosamine Mutase, EC 5.4.2.10
   D-Glucosamine phosphate <=> D-Glucosamine1-phosphate  (cytosol)
   Genes: ntp:CRH09_05810

5. Glucosamine-1-Phosphate N-Acetyltransferase, EC 2.3.1.157
   D-Glucosamine1-phosphate + Acetyl-CoA => CoA + H+ + N-Acetyl-D-glucosamine1-phosphate  (cytosol)
   Genes: nno:NONO_c66300

6. Udp-N-Acetylglucosamine Diphosphorylase, EC 2.7.7.23
   N-Acetyl-D-glucosamine1-phosphate + UTP <=> PPi + UDP-N-acetylglucosamine  (cytosol)
   Genes: nno:NONO_c66300

7. Phosphoenolpyruvate:Udp-N-Acetyl-D-Glucosamine 1-Carboxyvinyl-Transferase, EC 2.5.1.7
   UDP-N-acetylglucosamine + Phosphoenolpyruvate => UDP-N-acetylglucosamine enolpyruvate + Phosphate  (cytosol)
   Genes: ntp:CRH09_07135 or bsd:BLASA_2390

8. UDP-N-acetylmuramate:NADP+ oxidoreductase, EC 1.1.1.158, 1.3.1.98
   NADP + UDP-MurNAc <=> NADPH + H+ + UDP-N-acetylglucosamine enolpyruvate  (cytosol)
   Genes: ntp:CRH09_37075

9. UDP-N-acetylmuramate:NADP+ oxidoreductase, EC 1.1.1.158, 1.3.1.98
   UDP-MurNAc + NAD <=> NADH + H+ + UDP-N-acetylglucosamine enolpyruvate  (cytosol)
   Genes: ntp:CRH09_37075

10. CDP-4-dehydro-3,6-dideoxy-D-glucose:NAD+ 3-oxydoreductase, EC 1.17.1.1
   CDP-4-dehydro-3,6-dideoxy-D-glucose + H2O + NAD <=> CDP-4-dehydro-6-deoxy-D-glucose + NADH + H+  (cytosol)
   Genes: afr:AFE_0860 or acz:Acaty_c1287 or htl:HPTL_1738

11. CDP-4-dehydro-3,6-dideoxy-D-glucose:NADP+ 3-oxydoreductase, EC 1.17.1.1
   H2O + NADP + CDP-4-dehydro-3,6-dideoxy-D-glucose <=> NADPH + H+ + CDP-4-dehydro-6-deoxy-D-glucose  (cytosol)
   Genes: afr:AFE_0860 or acz:Acaty_c1287 or htl:HPTL_1738

12. rxn07474, EC 2.6.1.87, 2.6.1.92
   UDP-L-Ara4O + L-Glutamate <=> UDP-L-Ara4N + 2-Oxoglutarate  (cytosol)
   Genes: dol:Dole_2465 or pbf:CFX0092_A2315

13. Udp-4-Deoxy-4-Formamido-L-Arabinose:Undecaprenyl-Phosphate 4-Deoxy-4-Formamido-L-Arabinosyltransferase, EC 2.4.2.-, 2.7.8.30
   UDP-L-Ara4FN + H+ + Undecaprenylphosphate <=> Undecaprenyl phosphate alpha-L-Ara4FN + UDP  (cytosol)
   Genes: nbr:O3I_013655

14. N-Acetylmuramate 6-Phosphate Hydro-Lyase (N-Acetyl-D-Glucosamine 6-Phosphate Forming), EC 4.2.1.126
   2-acetamido-3-O-[(1R)-1-carboxylatoethyl]-2-deoxy-6-O-phosphonato-beta-D-glucopyranose + H2O <=> D-Lactate + N-Acetyl-D-glucosamine 6-phosphate  (cytosol)
   Genes: ntp:CRH09_29260

Genes: aak:AA2016_0161, noz:DMB37_04885, rbar:AWN76_000305, hhd:HBHAL_2473, rmr:Rmar_0925, rmg:Rhom172_1941, nbr:O3I_007325, ntp:CRH09_38450, nah:F5544_24750, aaxa:NCTC10138_00181, phw:G7075_16130, ntp:CRH09_37330, ntp:CRH09_14215, mmed:Mame_03626, nbr:O3I_032740, ntp:CRH09_14225, afr:AFE_0860, acz:Acaty_c1287, htl:HPTL_1738, dol:Dole_2465, pbf:CFX0092_A2315, nbr:O3I_013655, ntp:CRH09_29260, ntp:CRH09_07135, bsd:BLASA_2390, nno:NONO_c66300, ntp:CRH09_37075, ntp:CRH09_05810